Arginine and proline metabolism - Shewanella baltica BA175
KEGG pathway sbb00330
Organism: Shewanella baltica BA175 (Prokaryotes > Bacteria > other Gammaproteobacteria > Shewanella)
Derived from the reference map by orthology, which does not show that the pathway is active here.
Class: Metabolism > Amino acid metabolism

Proline biosynthesis, glutamate => proline (module M00015, complete in this genome)
1) L-Glutamate => L-Glutamyl 5-phosphate. ATP + L-Glutamate <=> ADP + L-Glutamyl 5-phosphate (R00239, EC 2.7.2.11). Catalysed by glutamate 5-kinase: Sbal175_1043, Sbal175_4220.
2) L-Glutamyl 5-phosphate => L-Glutamate 5-semialdehyde. L-Glutamate 5-semialdehyde + Orthophosphate + NADP+ <=> L-Glutamyl 5-phosphate + NADPH + H+ (R03313, EC 1.2.1.41). Catalysed by glutamate-5-semialdehyde dehydrogenase: Sbal175_1044, Sbal175_4221.
3) L-Glutamate 5-semialdehyde <=> (S)-1-Pyrroline-5-carboxylate. L-Glutamate 5-semialdehyde <=> (S)-1-Pyrroline-5-carboxylate + H2O (R03314). Non-enzymatic.
4) (S)-1-Pyrroline-5-carboxylate <=> L-Proline. L-Proline + NADP+ <=> (S)-1-Pyrroline-5-carboxylate + NADPH + H+ (R01251, EC 1.5.1.2). Catalysed by pyrroline-5-carboxylate reductase: Sbal175_1319.

Proline degradation, proline => glutamate (module M00970, complete in this genome)
1) L-Proline => (S)-1-Pyrroline-5-carboxylate. L-Proline + Quinone <=> (S)-1-Pyrroline-5-carboxylate + Hydroquinone (R01253, EC 1.5.5.2). Catalysed by RHH-type transcriptional regulator, proline utilization regulon repressor / proline dehydrogenase / delta 1-pyrroline-5-carboxylate dehydrogenase: Sbal175_0908.
2) (S)-1-Pyrroline-5-carboxylate <=> L-Glutamate 5-semialdehyde. L-Glutamate 5-semialdehyde <=> (S)-1-Pyrroline-5-carboxylate + H2O (R03314). Non-enzymatic.
3) L-Glutamate 5-semialdehyde => L-Glutamate. L-Glutamate 5-semialdehyde + NADP+ + H2O <=> L-Glutamate + NADPH + H+ (R13148, EC 1.2.1.88). Catalysed by RHH-type transcriptional regulator, proline utilization regulon repressor / proline dehydrogenase / delta 1-pyrroline-5-carboxylate dehydrogenase: Sbal175_0908.

Arginine succinyltransferase pathway, arginine => glutamate (module M00879, partly present)
1) L-Arginine => N2-Succinyl-L-arginine. Succinyl-CoA + L-Arginine <=> CoA + N2-Succinyl-L-arginine (R00832, EC 2.3.1.109). Catalysed by arginine N-succinyltransferase: Sbal175_3674.
2) N2-Succinyl-L-arginine => N2-Succinyl-L-ornithine. N2-Succinyl-L-arginine + 2 H2O <=> N2-Succinyl-L-ornithine + CO2 + 2 Ammonia (R04189, EC 3.5.3.23). Catalysed by succinylarginine dihydrolase: Sbal175_1881.
3) N2-Succinyl-L-ornithine => N-Succinyl-L-glutamate 5-semialdehyde. Reaction R04217. No gene is listed for this step.
4) N-Succinyl-L-glutamate 5-semialdehyde => N-Succinyl-L-glutamate. N-Succinyl-L-glutamate 5-semialdehyde + NAD+ + H2O <=> N-Succinyl-L-glutamate + NADH + H+ (R05049, EC 1.2.1.71). Catalysed by succinylglutamic semialdehyde dehydrogenase: Sbal175_3673.
5) N-Succinyl-L-glutamate => L-Glutamate. N-Succinyl-L-glutamate + H2O <=> L-Glutamate + Succinate (R00411, EC 3.5.1.96). Catalysed by succinylglutamate desuccinylase: Sbal175_2271.

Polyamine biosynthesis, arginine => agmatine => putrescine => spermidine (module M00133, partly present)
1) L-Arginine => Agmatine. L-Arginine <=> Agmatine + CO2 (R00566, EC 4.1.1.19). Catalysed by arginine decarboxylase: Sbal175_2576.
2) Agmatine => Putrescine. Reaction R01157. No gene is listed for this step.
3) New starting compound: S-Adenosyl-L-methionine => S-Adenosylmethioninamine. S-Adenosyl-L-methionine + H+ <=> S-Adenosylmethioninamine + CO2 (R00178, EC 4.1.1.50). Catalysed by S-adenosylmethionine decarboxylase: Sbal175_2575.
4) S-Adenosylmethioninamine + Putrescine => Spermidine. S-Adenosylmethioninamine + Putrescine <=> 5'-Methylthioadenosine + Spermidine (R01920, EC 2.5.1.16). Catalysed by spermidine synthase: Sbal175_0918.

GABA biosynthesis, prokaryotes, putrescine => GABA (module M00136, partly present)
1) Putrescine => gamma-L-Glutamylputrescine. Reaction R07414. No gene is listed for this step.
2) gamma-L-Glutamylputrescine => gamma-Glutamyl-gamma-aminobutyraldehyde. gamma-L-Glutamylputrescine + H2O + Oxygen <=> gamma-Glutamyl-gamma-aminobutyraldehyde + Ammonia + Hydrogen peroxide (R07415, EC 1.4.3.-). Catalysed by gamma-glutamylputrescine oxidase: Sbal175_1959, Sbal175_3158, Sbal175_3166.
3) gamma-Glutamyl-gamma-aminobutyraldehyde => 4-(L-gamma-Glutamylamino)butanoate. gamma-Glutamyl-gamma-aminobutyraldehyde + NAD+ + H2O <=> 4-(L-gamma-Glutamylamino)butanoate + NADH + H+ (R07417, EC 1.2.1.99). Catalysed by 4-(gamma-glutamylamino)butanal dehydrogenase: Sbal175_3178. Alternatively: gamma-Glutamyl-gamma-aminobutyraldehyde + NADP+ + H2O <=> 4-(L-gamma-Glutamylamino)butanoate + NADPH + H+ (R07418, EC 1.2.1.99). Catalysed by 4-(gamma-glutamylamino)butanal dehydrogenase: Sbal175_3178.
4) 4-(L-gamma-Glutamylamino)butanoate => 4-Aminobutanoate. Reaction R07419. No gene is listed for this step.

Further reactions
  (S)-1-Pyrroline-5-carboxylate <=> L-Proline. L-Proline + NAD+ <=> (S)-1-Pyrroline-5-carboxylate + NADH + H+ (R01248, EC 1.5.1.2). Catalysed by pyrroline-5-carboxylate reductase: Sbal175_1319.
  L-Ornithine => Putrescine. L-Ornithine <=> Putrescine + CO2 (R00670, EC 4.1.1.17). Catalysed by ornithine decarboxylase: Sbal175_0325, Sbal175_0552.
  4-Guanidinobutanamide => 4-Guanidinobutanoate. 4-Guanidinobutanamide + H2O <=> 4-Guanidinobutanoate + Ammonia (R03180, EC 3.5.1.4). Catalysed by amidase: Sbal175_1221.
  Agmatine => N-Carbamoylputrescine. Agmatine + H2O <=> N-Carbamoylputrescine + Ammonia (R01416, EC 3.5.3.12). Catalysed by agmatine deiminase: Sbal175_1222.
  Creatinine => N-Methylhydantoin. Creatinine + H2O <=> N-Methylhydantoin + Ammonia (R02922, EC 3.5.4.21). Catalysed by cytosine/creatinine deaminase: Sbal175_1276.
  L-Glutamate 5-semialdehyde => L-Glutamate. L-Glutamate 5-semialdehyde + NAD+ + H2O <=> L-Glutamate + NADH + H+ (R00245, EC 1.2.1.88). Catalysed by RHH-type transcriptional regulator, proline utilization regulon repressor / proline dehydrogenase / delta 1-pyrroline-5-carboxylate dehydrogenase: Sbal175_0908.
  (S)-1-Pyrroline-5-carboxylate => L-Glutamate. (S)-1-Pyrroline-5-carboxylate + NAD+ + 2 H2O <=> L-Glutamate + NADH + H+ (R00707, EC 1.2.1.88). Catalysed by RHH-type transcriptional regulator, proline utilization regulon repressor / proline dehydrogenase / delta 1-pyrroline-5-carboxylate dehydrogenase: Sbal175_0908.
  L-1-Pyrroline-3-hydroxy-5-carboxylate => Hydroxyproline. Hydroxyproline + NAD+ <=> L-1-Pyrroline-3-hydroxy-5-carboxylate + NADH + H+ (R03291, EC 1.5.1.2). Catalysed by pyrroline-5-carboxylate reductase: Sbal175_1319.
  L-1-Pyrroline-3-hydroxy-5-carboxylate => Hydroxyproline. Hydroxyproline + NADP+ <=> L-1-Pyrroline-3-hydroxy-5-carboxylate + NADPH + H+ (R03293, EC 1.5.1.2). Catalysed by pyrroline-5-carboxylate reductase: Sbal175_1319.
  L-4-Hydroxyglutamate semialdehyde => L-erythro-4-Hydroxyglutamate. L-erythro-4-Hydroxyglutamate + NADH + H+ <=> L-4-Hydroxyglutamate semialdehyde + NAD+ + H2O (R05051, EC 1.2.1.88). Catalysed by RHH-type transcriptional regulator, proline utilization regulon repressor / proline dehydrogenase / delta 1-pyrroline-5-carboxylate dehydrogenase: Sbal175_0908.
  L-erythro-4-Hydroxyglutamate => (4R)-4-Hydroxy-2-oxoglutarate. L-erythro-4-Hydroxyglutamate + 2-Oxoglutarate <=> (4R)-4-Hydroxy-2-oxoglutarate + L-Glutamate (R05052, EC 2.6.1.1). Catalysed by aspartate aminotransferase: Sbal175_2125.
  L-1-Pyrroline-3-hydroxy-5-carboxylate => L-erythro-4-Hydroxyglutamate. L-1-Pyrroline-3-hydroxy-5-carboxylate + NAD+ + 2 H2O <=> L-erythro-4-Hydroxyglutamate + NADH + H+ (R04444, EC 1.2.1.88). Catalysed by RHH-type transcriptional regulator, proline utilization regulon repressor / proline dehydrogenase / delta 1-pyrroline-5-carboxylate dehydrogenase: Sbal175_0908.
  L-1-Pyrroline-3-hydroxy-5-carboxylate => L-erythro-4-Hydroxyglutamate. L-1-Pyrroline-3-hydroxy-5-carboxylate + NADP+ + 2 H2O <=> L-erythro-4-Hydroxyglutamate + NADPH + H+ (R04445, EC 1.2.1.88). Catalysed by RHH-type transcriptional regulator, proline utilization regulon repressor / proline dehydrogenase / delta 1-pyrroline-5-carboxylate dehydrogenase: Sbal175_0908.
  Peptide => L-Proline. Peptide + H2O <=> L-Proline + Peptide (R00135, EC 3.4.11.5). Catalysed by proline iminopeptidase: Sbal175_3933.

Modules complete in this genome
  Proline biosynthesis, glutamate => proline (M00015)
  Proline degradation, proline => glutamate (M00970)
